Chorismate Biosynthesis in an organism or community that the file does not name
Subsystem of alpha_day_RS_DM (Subasree514/Flux_Simulations), a genome-scale metabolic model of an organism or community that the file does not name. It holds 7 reactions.

1. DAHPSYN-RXN:2-dehydro-3-deoxyphosphoheptonate aldolase (DAHPSYN_RXN_p), EC 2.5.1.54
   ERYTHROSE-4P + PHOSPHO-ENOL-PYRUVATE + H2O → 3-DEOXY-D-ARABINO-HEPTULOSONATE-7-P + Pi  (plastid)

2. 3-DEHYDROQUINATE-SYNTHASE-RXN:NIL (3_DEHYDROQUINATE_SYNTHASE_RXN_p), EC 4.2.3.4
   3-DEOXY-D-ARABINO-HEPTULOSONATE-7-P → 5-Dehydroquinate + Pi  (plastid)

3. 3-DEHYDROQUINATE-DEHYDRATASE-RXN:NIL (3_DEHYDROQUINATE_DEHYDRATASE_RXN_p), EC 4.2.1.10
   5-Dehydroquinate → 3-DEHYDRO-SHIKIMATE + H+ + H2O  (plastid)

4. SHIKIMATE-5-DEHYDROGENASE-RXN:Shikimate 5-dehydrogenase (SHIKIMATE_5_DEHYDROGENASE_RXN_p), EC 1.1.1.25
   3-DEHYDRO-SHIKIMATE + NADPH + 2 H+ → NADP + Shikimate  (plastid)

5. SHIKIMATE-KINASE-RXN:shikimate-kinase (SHIKIMATE_KINASE_RXN_p), EC 2.7.1.71
   ATP + Shikimate → ADP + H+ + SHIKIMATE-5P  (plastid)

6. 2.5.1.19-RXN:NIL (2_PERIOD_5_PERIOD_1_PERIOD_19_RXN_p)
   PHOSPHO-ENOL-PYRUVATE + SHIKIMATE-5P → 3-ENOLPYRUVYL-SHIKIMATE-5P + Pi  (plastid)

7. CHORISMATE-SYNTHASE-RXN:Chorismate synthase (CHORISMATE_SYNTHASE_RXN_p), EC 4.2.3.5
   3-ENOLPYRUVYL-SHIKIMATE-5P → Chorismate + Pi  (plastid)